One subsystem of Lactobacillus casei subsp. casei ATCC 393 (Tjmoutinho/Lactobacillus), a genome-scale metabolic model of Lacticaseibacillus casei DSM 20011 = JCM 1134 = ATCC 393: 3 reactions and 3 genes.
The model file names no subsystems; reactions are grouped by the subsystem or pathway that their identifiers have in BiGG, VMH, KEGG or MetaCyc, so a group may be only a fragment of its pathway.

- ATP + 5-Fluorouridine ⇌ ADP + 5-Fluorouridine monophosphate in the cytosol. ATP:5-fluorouridine 5'-phosphotransferase (EC 2.7.1.48), encoded by 219334_._4_._peg_._2545.
- PRPP + 5-FU ⇌ PPi + 5-Fluorouridine monophosphate in the cytosol. 5-fluorouridine monophosphate:diphosphate phospho-alpha-D-ribosyl-transferase (EC 2.4.2.10), encoded by 219334_._4_._peg_._1689.
- H2O + H+ + 5'-Deoxy-5-fluorocytidine ⇌ NH3 + Doxifluridine in the cytosol. 5'-deoxy-5-fluorocytidine aminohydrolase (EC 3.5.4.5), encoded by 219334_._4_._peg_._1558.

Subsystem: Drug metabolism - other enzymes